Biosynthesis of secondary metabolites - Peribacillus simplex (part 2 of 3)
KEGG pathway bsj01110
Organism: Peribacillus simplex (Prokaryotes > Bacteria > Bacilli > Peribacillus)
The steps and any description are KEGG's general ones. This genome's genes are matched to them by orthology.

## Riboflavin biosynthesis, plants and bacteria, GTP => riboflavin/FMN/FAD (module M00125, partly present)
Step 5: New starting compound: D-Ribulose 5-phosphate <=> L-3,4-Dihydroxybutan-2-one 4-phosphate. Reaction R07281. No gene is listed for this step.
Step 6: 5-Amino-6-(1-D-ribitylamino)uracil + L-3,4-Dihydroxybutan-2-one 4-phosphate <=> 6,7-Dimethyl-8-(D-ribityl)lumazine. 5-Amino-6-(1-D-ribitylamino)uracil + L-3,4-Dihydroxybutan-2-one 4-phosphate <=> 6,7-Dimethyl-8-(D-ribityl)lumazine + 2 H2O + Orthophosphate (R04457, EC 2.5.1.78). Catalysed by 6,7-dimethyl-8-ribityllumazine synthase: ribH (UP17_02645).
Step 7: 6,7-Dimethyl-8-(D-ribityl)lumazine <=> Riboflavin. 2 6,7-Dimethyl-8-(D-ribityl)lumazine <=> Riboflavin + 5-Amino-6-(1-D-ribitylamino)uracil (R00066, EC 2.5.1.9). Catalysed by riboflavin synthase: UP17_02635.
Step 8: Riboflavin <=> FMN. ATP + Riboflavin <=> ADP + FMN (R00549, EC 2.7.1.26). Catalysed by riboflavin kinase / FMN adenylyltransferase: UP17_08015.
Step 9: FMN <=> FAD. ATP + FMN <=> Diphosphate + FAD (R00161, EC 2.7.7.2). Catalysed by riboflavin kinase / FMN adenylyltransferase: UP17_08015.

## Ornithine-ammonia cycle (module M00978, partly present)
Step 1: Ammonia <=> L-Glutamine. ATP + L-Glutamate + Ammonia <=> ADP + Orthophosphate + L-Glutamine (R00253, EC 6.3.1.2). Catalysed by glutamine synthetase: UP17_08390.
Step 2: L-Glutamine <=> Carbamoyl phosphate. 2 ATP + L-Glutamine + HCO3- + H2O <=> 2 ADP + Orthophosphate + L-Glutamate + Carbamoyl phosphate (R00575, EC 6.3.5.5). Catalysed by carbamoyl-phosphate synthase large subunit: UP17_05885, UP17_07445; carbamoyl-phosphate synthase small subunit: UP17_05880, UP17_07440.
Step 3: Carbamoyl phosphate <=> L-Citrulline. Carbamoyl phosphate + L-Ornithine <=> Orthophosphate + L-Citrulline (R01398, EC 2.1.3.3). Catalysed by ornithine carbamoyltransferase: UP17_05890.
Step 4: L-Citrulline <=> N-(L-Arginino)succinate. ATP + L-Citrulline + L-Aspartate <=> AMP + Diphosphate + N-(L-Arginino)succinate (R01954, EC 6.3.4.5). Catalysed by argininosuccinate synthase: UP17_18280.
Step 5: N-(L-Arginino)succinate <=> L-Arginine. N-(L-Arginino)succinate <=> Fumarate + L-Arginine (R01086, EC 4.3.2.1). Catalysed by argininosuccinate lyase: UP17_03400, UP17_18275.
Step 6: L-Arginine <=> CO2 + Ammonia. Reaction R13308. No gene is listed for this step.

## Phenylalanine biosynthesis, chorismate => phenylpyruvate => phenylalanine (module M00024, partly present)
Step 1: Chorismate <=> Prephenate (R01715, EC 5.4.99.5). Catalysed by chorismate mutase: UP17_15375; chorismate mutase: UP17_17500; 3-deoxy-7-phosphoheptulonate synthase / chorismate mutase: UP17_18465.
Step 2: Prephenate <=> Phenylpyruvate. Prephenate <=> Phenylpyruvate + H2O + CO2 (R01373, EC 4.2.1.51). Catalysed by prephenate dehydratase: UP17_17495.
Step 3: Phenylpyruvate <=> L-Phenylalanine. L-Phenylalanine + 2-Oxoglutarate <=> Phenylpyruvate + L-Glutamate (R00694, EC 2.6.1.1, 2.6.1.9). Catalysed by aspartate aminotransferase: UP17_15240; histidinol-phosphate aminotransferase: UP17_05240, UP17_15370.

## Trehalose biosynthesis, D-glucose-1P => trehalose (module M00565, partly present)
Step 1: D-Glucose 1-phosphate <=> ADP-glucose. ATP + D-Glucose 1-phosphate <=> Diphosphate + ADP-glucose (R00948, EC 2.7.7.27). Catalysed by glucose-1-phosphate adenylyltransferase: UP17_12870, glgC (UP17_12875).
Step 2: ADP-glucose <=> Amylose. ADP-glucose + Amylose <=> ADP + Amylose (R02421, EC 2.4.1.21). Catalysed by starch synthase: UP17_12865.
Step 3: Amylose <=> Starch (R02110, EC 2.4.1.18). Catalysed by 1,4-alpha-glucan branching enzyme: UP17_12880.
Step 4: Starch <=> Maltodextrin. Reaction R11261. No gene is listed for this step.
Step 5: Maltodextrin <=> 1-alpha-D-[(1->4)-alpha-D-Glucosyl](n-1)-alpha-D-glucopyranoside. Reaction R01824. No gene is listed for this step.
Step 6: 1-alpha-D-[(1->4)-alpha-D-Glucosyl](n-1)-alpha-D-glucopyranoside <=> alpha,alpha-Trehalose. Reaction R11256. No gene is listed for this step.

## Further reactions
trans,trans-Farnesyl diphosphate <=> Presqualene diphosphate. 2 trans,trans-Farnesyl diphosphate <=> Diphosphate + Presqualene diphosphate (R00702, EC 2.5.1.21). Catalysed by farnesyl-diphosphate farnesyltransferase: UP17_15900.
Presqualene diphosphate <=> Squalene. Presqualene diphosphate + NADPH + H+ <=> Diphosphate + Squalene + NADP+ (R02872, EC 2.5.1.21). Catalysed by farnesyl-diphosphate farnesyltransferase: UP17_15900.
3-Oxo-OPC8-CoA <=> OPC6-CoA. OPC6-CoA + Acetyl-CoA <=> CoA + 3-Oxo-OPC8-CoA (R07891, EC 2.3.1.16). Catalysed by acetyl-CoA acyltransferase: UP17_03745, UP17_23195.
3-Oxo-OPC6-CoA <=> OPC4-CoA. OPC4-CoA + Acetyl-CoA <=> CoA + 3-Oxo-OPC6-CoA (R07895, EC 2.3.1.16). Catalysed by acetyl-CoA acyltransferase: UP17_03745, UP17_23195.
3-Oxo-OPC4-CoA <=> (+)-7-Isojasmonic acid CoA. (+)-7-Isojasmonic acid CoA + Acetyl-CoA <=> CoA + 3-Oxo-OPC4-CoA (R07899, EC 2.3.1.16). Catalysed by acetyl-CoA acyltransferase: UP17_03745, UP17_23195.
Acetyl-CoA <=> Acetoacetyl-CoA. 2 Acetyl-CoA <=> CoA + Acetoacetyl-CoA (R00238, EC 2.3.1.16, 2.3.1.9). Catalysed by acetyl-CoA C-acetyltransferase: UP17_11305, UP17_19640, UP17_19735, UP17_24335; acetyl-CoA acyltransferase: UP17_03745, UP17_23195.
2-Phosphoglycolate <=> Glycolate. 2-Phosphoglycolate + H2O <=> Glycolate + Orthophosphate (R01334, EC 3.1.3.18). Catalysed by phosphoglycolate phosphatase: UP17_02570.
Glycolate + Oxygen <=> Glyoxylate + Hydrogen peroxide (R00475, EC 1.1.3.15). Catalysed by glycolate dehydrogenase FAD-linked subunit: UP17_12050, UP17_17990; glycolate dehydrogenase iron-sulfur subunit: UP17_12045, UP17_17985.
Hydrogen peroxide <=> Oxygen. 2 Hydrogen peroxide <=> Oxygen + 2 H2O (R00009, EC 1.11.1.6). Catalysed by catalase: UP17_05270, UP17_22620, UP17_23635, UP17_24850.
Glyoxylate + L-Glutamate <=> 2-Oxoglutarate + Glycine. Glycine + 2-Oxoglutarate <=> Glyoxylate + L-Glutamate (R00372, EC 2.6.1.-). Catalysed by 2-aminoadipate transaminase: UP17_22355.
Glycine <=> L-Serine. 5,10-Methylenetetrahydrofolate + Glycine + H2O <=> Tetrahydrofolate + L-Serine (R00945, EC 2.1.2.1). Catalysed by glycine hydroxymethyltransferase: glyA (UP17_11865), UP17_24200.
Hydroxypyruvate <=> D-Glycerate. D-Glycerate + NAD+ <=> Hydroxypyruvate + NADH + H+ (R01388, EC 1.1.1.26, 1.1.1.81). Catalysed by glyoxylate reductase: UP17_06270; glyoxylate/hydroxypyruvate/2-ketogluconate reductase: UP17_20160.
Hydroxypyruvate <=> D-Glycerate. D-Glycerate + NADP+ <=> Hydroxypyruvate + NADPH + H+ (R01392, EC 1.1.1.79, 1.1.1.81). Catalysed by glyoxylate/hydroxypyruvate/2-ketogluconate reductase: UP17_20160.
Glycine <=> Ammonia. Glycine + Tetrahydrofolate + NAD+ <=> 5,10-Methylenetetrahydrofolate + Ammonia + CO2 + NADH + H+ (R01221, EC 1.4.1.27). Catalysed by glycine cleavage system P protein (glycine dehydrogenase) subunit 1: UP17_11880, UP17_16220; glycine cleavage system P protein (glycine dehydrogenase) subunit 2: UP17_11885, UP17_16215; dihydrolipoyl dehydrogenase: UP17_05225, UP17_06970, UP17_10545, UP17_11900, acoL (UP17_11940), UP17_16010; glycine cleavage system T protein (aminomethyltransferase): UP17_11870, UP17_16225; glycine cleavage system H protein: UP17_11875, UP17_23180.
2-Methoxy-6-all-trans-polyprenyl-1,4-benzoquinol <=> 5-Methoxy-2-methyl-3-(all-trans-polyprenyl)benzene-1,4-diol. S-Adenosyl-L-methionine + 2-Methoxy-6-all-trans-polyprenyl-1,4-benzoquinol <=> S-Adenosyl-L-homocysteine + 5-Methoxy-2-methyl-3-(all-trans-polyprenyl)benzene-1,4-diol (R09737, EC 2.1.1.201). Catalysed by demethylmenaquinone methyltransferase / 2-methoxy-6-polyprenyl-1,4-benzoquinol methylase: UP17_15405.
Anthraniloyl-CoA <=> 2-Methylquinolin-4-ol. Anthraniloyl-CoA + 2 Malonyl-CoA <=> 2-Methylquinolin-4-ol + 3 CO2 + 3 CoA (R12049, EC 2.3.1.-). Catalysed by acyl carrier protein: UP17_07610, UP17_21135.
Indoleglycerol phosphate <=> Indole. Indoleglycerol phosphate <=> Indole + D-Glyceraldehyde 3-phosphate (R02340, EC 4.2.1.20). Catalysed by tryptophan synthase alpha chain: UP17_07035; tryptophan synthase beta chain: UP17_05715, UP17_07030.
L-Methionine <=> S-Adenosyl-L-methionine. Orthophosphate + Diphosphate + S-Adenosyl-L-methionine <=> ATP + L-Methionine + H2O (R00177, EC 2.5.1.6). Catalysed by S-adenosylmethionine synthetase: UP17_22035.
dTDP-4-dehydro-beta-L-rhamnose <=> dTDP-L-rhamnose. dTDP-L-rhamnose + NADP+ <=> dTDP-4-dehydro-beta-L-rhamnose + NADPH + H+ (R02777, EC 1.1.1.133). Catalysed by dTDP-4-dehydrorhamnose reductase: UP17_13350.
Fe-coproporphyrin III <=> Heme. Fe-coproporphyrin III + 2 Hydrogen peroxide <=> Heme + 2 CO2 + 4 H2O (R11522, EC 1.3.98.5). Catalysed by hydrogen peroxide-dependent heme synthase: UP17_24425.
Kanosamine 6-phosphate <=> Kanosamine. Kanosamine 6-phosphate + H2O <=> Kanosamine + Orthophosphate (R10547, EC 3.1.3.92). Catalysed by kanosamine-6-phosphate phosphatase: UP17_19700.
L-Arogenate <=> L-Phenylalanine. L-Arogenate <=> L-Phenylalanine + H2O + CO2 (R00691, EC 4.2.1.51). Catalysed by prephenate dehydratase: UP17_17495.
Cadaverine => N-Hydroxycadaverine. Cadaverine + FADH2 + Oxygen <=> N-Hydroxycadaverine + FAD + H2O (R13598, EC 1.14.13.-). Catalysed by putrescine/cadaverine/1,3-diaminopropane N-hydroxylase: UP17_24815.
trans,trans-Farnesyl diphosphate <=> di-trans,poly-cis-Undecaprenyl diphosphate. trans,trans-Farnesyl diphosphate + 8 Isopentenyl diphosphate <=> di-trans,poly-cis-Undecaprenyl diphosphate + 8 Diphosphate (R06447, EC 2.5.1.31). Catalysed by undecaprenyl diphosphate synthase: UP17_07945.
trans,trans-Farnesyl diphosphate <=> all-trans-Heptaprenyl diphosphate. trans,trans-Farnesyl diphosphate + 4 Isopentenyl diphosphate <=> all-trans-Heptaprenyl diphosphate + 4 Diphosphate (R09247, EC 2.5.1.30). Catalysed by heptaprenyl diphosphate synthase component 2: UP17_15400.
Acyl-carrier protein + Malonyl-CoA <=> Malonyl-[acyl-carrier protein]. Malonyl-CoA + Acyl-carrier protein <=> CoA + Malonyl-[acyl-carrier protein] (R01626, EC 2.3.1.39). Catalysed by [acyl-carrier-protein] S-malonyltransferase: UP17_07600.
Acetyl-CoA <=> Malonyl-CoA. ATP + Acetyl-CoA + HCO3- <=> ADP + Orthophosphate + Malonyl-CoA (R00742, EC 6.4.1.2). Catalysed by acetyl-CoA carboxylase, biotin carboxylase subunit: UP17_10225, UP17_11100, UP17_16105; acetyl-CoA carboxylase carboxyl transferase subunit alpha: UP17_01765, UP17_18200; acetyl-CoA carboxylase carboxyl transferase subunit beta: UP17_01770, UP17_18205; acetyl-CoA carboxylase biotin carboxyl carrier protein: UP17_10230, UP17_11105, UP17_16110.
Acetaldehyde <=> Acetate. Acetaldehyde + NAD+ + H2O <=> Acetate + NADH + H+ (R00710, EC 1.2.1.3). Catalysed by aldehyde dehydrogenase (NAD+): UP17_04940, UP17_06420, UP17_13275, UP17_25100.
Acetate <=> Acetyl-CoA. ATP + Acetate + CoA <=> AMP + Diphosphate + Acetyl-CoA (R00235, EC 6.2.1.1). Catalysed by acetyl-CoA synthetase: UP17_18385, UP17_18440.
Propanoyl-CoA + Acetyl-CoA <=> 2-Methylacetoacetyl-CoA. Propanoyl-CoA + Acetyl-CoA <=> CoA + 2-Methylacetoacetyl-CoA (R00927, EC 2.3.1.16). Catalysed by acetyl-CoA acyltransferase: UP17_03745, UP17_23195.
Malonyl-CoA <=> Dodecanoyl-[acyl-carrier protein]. Malonyl-CoA + Acetyl-CoA <=> Dodecanoyl-[acyl-carrier protein] (R11671). Catalysed by 3-oxoacyl-[acyl-carrier protein] reductase: UP17_03020, UP17_06800, UP17_07605, fabG (UP17_08135), fabG (UP17_14095); enoyl-[acyl-carrier protein] reductase I: UP17_06075; [acyl-carrier-protein] S-malonyltransferase: UP17_07600.
L-Aspartate <=> Oxaloacetate. L-Aspartate + 2-Oxoglutarate <=> Oxaloacetate + L-Glutamate (R00355, EC 2.6.1.1). Catalysed by aspartate aminotransferase: UP17_15240.
Oxaloacetate <=> Phosphoenolpyruvate. ATP + Oxaloacetate <=> ADP + Phosphoenolpyruvate + CO2 (R00341, EC 4.1.1.49). Catalysed by phosphoenolpyruvate carboxykinase (ATP): UP17_22040.
sn-Glycerol 1-phosphate <=> Heptaprenylglyceryl phosphate. sn-Glycerol 1-phosphate + all-trans-Heptaprenyl diphosphate <=> Heptaprenylglyceryl phosphate + Diphosphate (R12699, EC 2.5.1.-). Catalysed by heptaprenylglyceryl phosphate synthase: UP17_02030.
Heptaprenylglycerol <=> Diacetylheptaprenylglycerol. Heptaprenylglycerol + 2 Acetyl-CoA <=> Diacetylheptaprenylglycerol + 2 CoA (R12701, EC 2.3.1.-). Catalysed by heptaprenylglycerol acetyltransferase: UP17_23590.
Pyruvate <=> Phosphoenolpyruvate. ATP + Pyruvate <=> ADP + Phosphoenolpyruvate (R00200, EC 2.7.1.40). Catalysed by pyruvate kinase: UP17_18190.
Pyruvate <=> Acetyl-CoA. Pyruvate + CoA + NAD+ <=> Acetyl-CoA + CO2 + NADH + H+ (R00209, EC 1.2.1.104). Catalysed by pyruvate dehydrogenase E1 component subunit alpha: UP17_06955; pyruvate dehydrogenase E1 component subunit beta: UP17_06960; dihydrolipoyl dehydrogenase: UP17_05225, UP17_06970, UP17_10545, UP17_11900, acoL, UP17_16010; pyruvate dehydrogenase E2 component (dihydrolipoyllysine-residue acetyltransferase): UP17_06965, UP17_11935.
Pyruvate <=> Acetyl-CoA. 2 Reduced ferredoxin + Acetyl-CoA + CO2 + 2 H+ <=> 2 Oxidized ferredoxin + Pyruvate + CoA (R01196, EC 1.2.7.11). Catalysed by 2-oxoglutarate/2-oxoacid ferredoxin oxidoreductase subunit alpha: UP17_08195; 2-oxoglutarate/2-oxoacid ferredoxin oxidoreductase subunit beta: UP17_08200.
Dopamine <=> 3,4-Dihydroxyphenylacetaldehyde. Dopamine + H2O + Oxygen <=> 3,4-Dihydroxyphenylacetaldehyde + Ammonia + Hydrogen peroxide (R04300, EC 1.4.3.4). Catalysed by monoamine oxidase: UP17_11075.
L-Tyrosine <=> 3-(4-Hydroxyphenyl)pyruvate. L-Tyrosine + 2-Oxoglutarate <=> 3-(4-Hydroxyphenyl)pyruvate + L-Glutamate (R00734, EC 2.6.1.1, 2.6.1.9). Catalysed by aspartate aminotransferase: UP17_15240; histidinol-phosphate aminotransferase: UP17_05240, UP17_15370.
Dimethylallyl diphosphate <=> 1-Hydroxy-2-methyl-2-butenyl 4-diphosphate. Dimethylallyl diphosphate + 2 Oxidized ferredoxin + H2O <=> 1-Hydroxy-2-methyl-2-butenyl 4-diphosphate + 2 Reduced ferredoxin + 2 H+ (R08210, EC 1.17.7.4). Catalysed by 4-hydroxy-3-methylbut-2-en-1-yl diphosphate reductase: UP17_16610.
Menaquinone <=> Menaquinol. Menaquinone + H+ + NADH <=> Menaquinol + NAD+ (R02964, EC 1.6.5.2). Catalysed by NAD(P)H dehydrogenase (quinone): UP17_14535, UP17_20670; NAD(P)H dehydrogenase (quinone): UP17_03835.
Phylloquinol <=> Phylloquinone. Phylloquinone + NADH + H+ <=> Phylloquinol + NAD+ (R03816, EC 1.6.5.2). Catalysed by NAD(P)H dehydrogenase (quinone): UP17_14535, UP17_20670; NAD(P)H dehydrogenase (quinone): UP17_03835.
Diacetyl <=> (S)-Acetoin. Diacetyl + NADH + H+ <=> (S)-Acetoin + NAD+ (R09078, EC 1.1.1.304). Catalysed by meso-butanediol dehydrogenase / (S,S)-butanediol dehydrogenase / diacetyl reductase: UP17_11945.
L-Valine <=> 3-Methyl-2-oxobutanoic acid. L-Valine + H2O + NAD+ <=> 3-Methyl-2-oxobutanoic acid + Ammonia + NADH + H+ (R01434, EC 1.4.1.9). Catalysed by leucine dehydrogenase: UP17_16015.
L-Isoleucine <=> (S)-3-Methyl-2-oxopentanoic acid. L-Isoleucine + NAD+ + H2O <=> (S)-3-Methyl-2-oxopentanoic acid + Ammonia + NADH + H+ (R02196, EC 1.4.1.9). Catalysed by leucine dehydrogenase: UP17_16015.
2-Oxoglutarate <=> Succinyl-CoA. 2 Reduced ferredoxin + Succinyl-CoA + CO2 + 2 H+ <=> 2 Oxidized ferredoxin + 2-Oxoglutarate + CoA (R01197, EC 1.2.7.11, 1.2.7.3). Catalysed by 2-oxoglutarate/2-oxoacid ferredoxin oxidoreductase subunit alpha: UP17_08195; 2-oxoglutarate/2-oxoacid ferredoxin oxidoreductase subunit beta: UP17_08200.
2-Oxoglutarate <=> Succinyl-CoA. 2-Oxoglutarate + CoA + NAD+ <=> Succinyl-CoA + CO2 + NADH + H+ (R08549, EC 1.2.1.105). Catalysed by 2-oxoglutarate dehydrogenase E1 component: UP17_13990; dihydrolipoyl dehydrogenase: UP17_05225, UP17_06970, UP17_10545, UP17_11900, acoL, UP17_16010; 2-oxoglutarate dehydrogenase E2 component (dihydrolipoamide succinyltransferase): UP17_13985.
L-Glutamate <=> 2-Oxoglutarate. 2 L-Glutamate + NADP+ <=> L-Glutamine + 2-Oxoglutarate + NADPH + H+ (R00114, EC 1.4.1.13). Catalysed by glutamate synthase (NADPH) large chain: UP17_03860, UP17_21965; glutamate synthase (NADPH) small chain: UP17_21960.
L-Glutamate <=> L-Glutamyl 5-phosphate. ATP + L-Glutamate <=> ADP + L-Glutamyl 5-phosphate (R00239, EC 2.7.2.11). Catalysed by glutamate 5-kinase: UP17_12420, UP17_14995.
L-Glutamate <=> N-Acetyl-L-glutamate. Acetyl-CoA + L-Glutamate <=> CoA + N-Acetyl-L-glutamate (R00259, EC 2.3.1.1). Catalysed by glutamate N-acetyltransferase / amino-acid N-acetyltransferase: UP17_05865; N-acetylglutamate synthase: UP17_17915.
N-Acetyl-L-glutamate <=> N-Acetyl-L-glutamate 5-phosphate. ATP + N-Acetyl-L-glutamate <=> ADP + N-Acetyl-L-glutamate 5-phosphate (R02649, EC 2.7.2.8). Catalysed by acetylglutamate kinase: UP17_05870.
L-Glutamate + L-Aspartate 4-semialdehyde <=> 2-Oxoglutarate + L-2,4-Diaminobutanoate (R06977, EC 2.6.1.76). Catalysed by diaminobutyrate-2-oxoglutarate transaminase: UP17_24835.
Links L-2,4-Diaminobutanoate and 1,3-Diaminopropane. L-2,4-Diaminobutanoate <=> 1,3-Diaminopropane + CO2 (R07650, EC 4.1.1.86). Catalysed by L-2,4-diaminobutyrate decarboxylase: UP17_24830.
Uroporphyrinogen I <=> Coproporphyrinogen I. Uroporphyrinogen I <=> Coproporphyrinogen I + 4 CO2 (R04972, EC 4.1.1.37). Catalysed by uroporphyrinogen decarboxylase: UP17_05625.
Coproporphyrinogen III <=> Coproporphyrin III. Coproporphyrinogen III + 3 Oxygen <=> Coproporphyrin III + 3 Hydrogen peroxide (R04178, EC 1.3.3.15). Catalysed by protoporphyrinogen/coproporphyrinogen III oxidase: UP17_01110.
Heme <=> Heme O. Heme + H2O + trans,trans-Farnesyl diphosphate <=> Heme O + Diphosphate (R07411, EC 2.5.1.141). Catalysed by heme o synthase: UP17_07115.
Heme O <=> Heme A. Heme O + H2O + 2 Acceptor <=> Heme A + 2 Reduced acceptor (R07412, EC 1.17.99.9). Catalysed by heme a synthase: UP17_07110.
Heme <=> 5-Oxo-delta-bilirubin. Heme + 5 Reduced acceptor + 4 Oxygen <=> 5-Oxo-delta-bilirubin + Fe2+ + Formaldehyde + 5 Acceptor + 4 H2O (R10468, EC 1.14.99.48). Catalysed by heme oxygenase (staphylobilin-producing): UP17_24860.
3-Phospho-D-glycerate <=> 3-Phospho-D-glyceroyl phosphate. ATP + 3-Phospho-D-glycerate <=> ADP + 3-Phospho-D-glyceroyl phosphate (R01512, EC 2.7.2.3). Catalysed by phosphoglycerate kinase: pgk (UP17_23470).
3-Phospho-D-glycerate <=> 3-Phosphonooxypyruvate. 3-Phospho-D-glycerate + NAD+ <=> 3-Phosphonooxypyruvate + NADH + H+ (R01513, EC 1.1.1.95). Catalysed by D-3-phosphoglycerate dehydrogenase / 2-oxoglutarate reductase: UP17_15600, UP17_20245.
L-Serine <=> Pyruvate. L-Serine <=> Pyruvate + Ammonia (R00220, EC 4.3.1.17, 4.3.1.19). Catalysed by L-serine dehydratase: UP17_07575, UP17_07580, UP17_11915, UP17_11920, UP17_21430, UP17_21435; threonine dehydratase: UP17_14360.
L-Serine <=> O-Phospho-L-serine. O-Phospho-L-serine + H2O <=> L-Serine + Orthophosphate (R00582, EC 3.1.3.3). Catalysed by phosphoserine phosphatase: UP17_04105.
O-Phospho-L-serine <=> 3-Phosphonooxypyruvate. O-Phospho-L-serine + 2-Oxoglutarate <=> 3-Phosphonooxypyruvate + L-Glutamate (R04173, EC 2.6.1.52). Catalysed by phosphoserine aminotransferase: UP17_05585.
L-Cystathionine <=> L-Cysteine. L-Cystathionine + H2O <=> L-Cysteine + Ammonia + 2-Oxobutanoate (R01001, EC 4.4.1.1). Catalysed by cystathionine gamma-lyase / homocysteine desulfhydrase: UP17_16915.
L-Cystathionine <=> L-Homocysteine. L-Cystathionine + H2O <=> L-Homocysteine + Ammonia + Pyruvate (R01286, EC 4.4.1.13). Catalysed by cysteine-S-conjugate beta-lyase: UP17_05340; cysteine-S-conjugate beta-lyase: UP17_04345, UP17_22825.
L-Homocysteine <=> L-Methionine. 5-Methyltetrahydrofolate + L-Homocysteine <=> Tetrahydrofolate + L-Methionine (R00946, EC 2.1.1.13). Catalysed by 5-methyltetrahydrofolate--homocysteine methyltransferase: UP17_14005; methionine synthase / methylenetetrahydrofolate reductase (NADH): UP17_14010.
2-(2'-Methylthio)ethylmalic acid <=> 3-(2'-Methylthio)ethylmalic acid (R08620, EC 4.2.1.170). Catalysed by 3-isopropylmalate/(R)-2-methylmalate dehydratase large subunit: UP17_17715.
2-Oxo-5-methylthiopentanoic acid <=> Homomethionine. 2-Oxo-5-methylthiopentanoic acid + L-Amino acid <=> Homomethionine + 2-Oxo acid (R08622, EC 2.6.1.-). Catalysed by branched-chain amino acid aminotransferase: UP17_13070, UP17_14480.
L-Homocysteine <=> L-Methionine. 5-Methyltetrahydropteroyltri-L-glutamate + L-Homocysteine <=> Tetrahydropteroyltri-L-glutamate + L-Methionine (R04405, EC 2.1.1.14). Catalysed by 5-methyltetrahydropteroyltriglutamate--homocysteine methyltransferase: UP17_03895.
L-Homocysteine <=> L-Methionine. S-Methyl-L-methionine + L-Homocysteine <=> 2 L-Methionine (R11063, EC 2.1.1.10). Catalysed by homocysteine S-methyltransferase: UP17_13430.
D-Glycerate <=> 2-Phospho-D-glycerate. D-Glycerate + ATP <=> 2-Phospho-D-glycerate + ADP (R08572, EC 2.7.1.165). Catalysed by glycerate 2-kinase: UP17_12180.
2-Phospho-D-glycerate <=> Phosphoenolpyruvate. 2-Phospho-D-glycerate <=> Phosphoenolpyruvate + H2O (R00658, EC 4.2.1.11). Catalysed by enolase 1/2/3: eno (UP17_23455).
2-Phospho-D-glycerate <=> 3-Phospho-D-glycerate (R01518, EC 5.4.2.11, 5.4.2.12). Catalysed by 2,3-bisphosphoglycerate-dependent phosphoglycerate mutase: UP17_21190; 2,3-bisphosphoglycerate-independent phosphoglycerate mutase: UP17_23460.
Ammonia <=> L-Glutamine. L-Glutamine + H2O <=> L-Glutamate + Ammonia (R00256, EC 3.5.1.2, 6.3.5.5). Catalysed by glutaminase: UP17_04445, UP17_09440; carbamoyl-phosphate synthase large subunit: UP17_05885, UP17_07445; carbamoyl-phosphate synthase small subunit: UP17_05880, UP17_07440; phosphoribosylformylglycinamidine synthase subunit PurQ / glutaminase: UP17_01975.
L-Proline <=> (S)-1-Pyrroline-5-carboxylate. L-Proline + NAD+ <=> (S)-1-Pyrroline-5-carboxylate + NADH + H+ (R01248, EC 1.5.1.2). Catalysed by pyrroline-5-carboxylate reductase: UP17_04605, UP17_12425, UP17_15870.
L-Proline <=> (S)-1-Pyrroline-5-carboxylate. L-Proline + NADP+ <=> (S)-1-Pyrroline-5-carboxylate + NADPH + H+ (R01251, EC 1.5.1.2). Catalysed by pyrroline-5-carboxylate reductase: UP17_04605, UP17_12425, UP17_15870.
L-Proline <=> (S)-1-Pyrroline-5-carboxylate. L-Proline + Quinone <=> (S)-1-Pyrroline-5-carboxylate + Hydroquinone (R01253, EC 1.5.5.2). Catalysed by proline dehydrogenase: UP17_22380, UP17_23205, UP17_25080.
ATP + Glycerol <=> ADP + sn-Glycerol 3-phosphate (R00847, EC 2.7.1.30). Catalysed by glycerol kinase: glpK (UP17_22435).
Links D-Glyceraldehyde and D-Glycerate. D-Glyceraldehyde + NAD+ + H2O <=> D-Glycerate + NADH + H+ (R01752, EC 1.2.1.3). Catalysed by aldehyde dehydrogenase (NAD+): UP17_04940, UP17_06420, UP17_13275, UP17_25100.
CDP-diacylglycerol <=> Phosphatidylserine. CDP-diacylglycerol + L-Serine <=> CMP + Phosphatidylserine (R01800, EC 2.7.8.8). Catalysed by CDP-diacylglycerol---serine O-phosphatidyltransferase: UP17_11975, UP17_16890.
Phosphatidylserine <=> Phosphatidylethanolamine. Phosphatidylserine <=> Phosphatidylethanolamine + CO2 (R02055, EC 4.1.1.65). Catalysed by phosphatidylserine decarboxylase: UP17_16885.
Phosphatidate <=> CDP-diacylglycerol. CTP + Phosphatidate <=> Diphosphate + CDP-diacylglycerol (R01799, EC 2.7.7.41). Catalysed by phosphatidate cytidylyltransferase: UP17_07950.
Phosphatidate <=> 1-Acyl-sn-glycerol 3-phosphate. Phosphatidate + CoA <=> 1-Acyl-sn-glycerol 3-phosphate + Acyl-CoA (R02241, EC 2.3.1.51). Catalysed by 1-acyl-sn-glycerol-3-phosphate acyltransferase: UP17_15500.
1,2-Diacyl-sn-glycerol <=> Phosphatidate. ATP + 1,2-Diacyl-sn-glycerol <=> ADP + Phosphatidate (R02240, EC 2.7.1.107). Catalysed by diacylglycerol kinase (ATP): UP17_01095, UP17_02070.
Phosphatidylethanolamine <=> Phosphatidyl-N-methylethanolamine. S-Adenosyl-L-methionine + Phosphatidylethanolamine <=> S-Adenosyl-L-homocysteine + Phosphatidyl-N-methylethanolamine (R02056, EC 2.1.1.17). Catalysed by phosphatidylethanolamine/phosphatidyl-N-methylethanolamine N-methyltransferase: UP17_21555.
Phosphatidyl-N-methylethanolamine <=> Phosphatidyl-N-dimethylethanolamine. S-Adenosyl-L-methionine + Phosphatidyl-N-methylethanolamine <=> S-Adenosyl-L-homocysteine + Phosphatidyl-N-dimethylethanolamine (R03424, EC 2.1.1.71). Catalysed by phosphatidylethanolamine/phosphatidyl-N-methylethanolamine N-methyltransferase: UP17_21555.
Phosphatidyl-N-dimethylethanolamine <=> Phosphatidylcholine. S-Adenosyl-L-methionine + Phosphatidyl-N-dimethylethanolamine <=> S-Adenosyl-L-homocysteine + Phosphatidylcholine (R01320, EC 2.1.1.71). Catalysed by phosphatidylethanolamine/phosphatidyl-N-methylethanolamine N-methyltransferase: UP17_21555.
ADP <=> ATP. ATP + NDP <=> ADP + Nucleoside triphosphate (R00331, EC 2.7.4.6). Catalysed by nucleoside-diphosphate kinase: UP17_15395.
L-Ornithine <=> L-Glutamate 5-semialdehyde. L-Ornithine + 2-Oxoglutarate <=> L-Glutamate 5-semialdehyde + L-Glutamate (R00667, EC 2.6.1.13). Catalysed by ornithine--oxo-acid transaminase: rocD (UP17_19110).
L-Glutamate 5-semialdehyde <=> L-Glutamyl 5-phosphate. L-Glutamate 5-semialdehyde + Orthophosphate + NADP+ <=> L-Glutamyl 5-phosphate + NADPH + H+ (R03313, EC 1.2.1.41). Catalysed by glutamate-5-semialdehyde dehydrogenase: proA (UP17_12415), proA (UP17_14990).
N-Acetyl-L-glutamate 5-semialdehyde <=> N-Acetyl-L-glutamate 5-phosphate. N-Acetyl-L-glutamate 5-semialdehyde + Orthophosphate + NADP+ <=> N-Acetyl-L-glutamate 5-phosphate + NADPH + H+ (R03443, EC 1.2.1.38). Catalysed by N-acetyl-gamma-glutamyl-phosphate reductase: UP17_05860.
